One subsystem of SRR9219977.asm1 (Gibbons-Lab/2021_microbiome_course_data), a genome-scale metabolic model of an organism or community that the file does not name: 7 reactions and 1 gene.
The model file names no subsystems; reactions are grouped by the subsystem or pathway that their identifiers have in BiGG, VMH, KEGG or MetaCyc, so a group may be only a fragment of its pathway.

- 4 Oxopentanoate + ATP + CoA => 4 Oxopentanoyl CoA + AMP + Diphosphate in the cytosol. Levulinate CoA ligase, no gene assigned.
- 4 Oxopentanoyl CoA + H+ + NADH => 4 Hydroxypentanoyl CoA + NAD+ in the cytosol. 4 Oxopentanoyl CoA 4 dehydrogenase (NAD), encoded by k141_114_188.
- 4 Hydroxypentanoyl CoA + ATP => 4 Phosphooxypentanoyl CoA + ADP + H+ in the cytosol. 4 Hydroxypentanoyl CoA kinase, no gene assigned.
- 4 Phosphooxypentanoyl CoA => 3 Pentenoyl CoA + Phosphate in the cytosol. 4 (Phosphooxy pentanoyl CoA mutase, no gene assigned.
- 3 Pentenoyl CoA <=> 2 Pentenoyl CoA in the cytosol. 4 (Phosphooxy pentanoyl CoA mutase, no gene assigned.
- 2 Pentenoyl CoA + H2O => 3-Hydroxypentoyl-CoA in the cytosol. 4 (Phosphooxy pentanoyl CoA mutase, no gene assigned.
- 4 Oxopentanoyl CoA + H+ + NADPH => 4 Hydroxypentanoyl CoA + NADP+ in the cytosol. 4 Oxopentanoyl CoA 4 dehydrogenase (NADP), encoded by k141_114_188.

Subsystem: Alternate Carbon, Levulinate Metabolism